One subsystem of Model Exported from COBRA Toolbox (emilpaulitz/PCM), a genome-scale metabolic model of an organism or community that the file does not name: 61 reactions and 28 genes.

reaction | equation | compartment | EC | gene rule | PMID
coproporphyrinogen III oxidase d0 | O2, oxygen + 2 H+, proton + Coproporphyrinogen_III + 0.639149 prot_G00269 → 2 H2O, water + Protoporphyrinogen_IX + 2 CO2, carbon dioxide | chloroplast | 1.3.3.3 | ATws_4_1G12430 | -
Mg-protoporphyrin IX magnesio-lyase d0 | H2O, water + Adenosine 5-triphosphate + Magnesium_cation + Protoporphyrin + 643.889 prot_G00222 + 357.426 prot_G01030 + 1190.72 prot_G01332 → Adenosine 5-diphosphate + Orthophosphate + 3 H+, proton + Magnesium_protoporphyrin | chloroplast | 6.6.1.1 | ATws_4_1G17450 and ATws_4_4G26050 and ATws_4_5G21380 | -
Mg-protoporphyrin_IX_magnesio-lyase_d0 (reversible) | Adenosine 5-diphosphate + Orthophosphate + 3 H+, proton + Magnesium_protoporphyrin + 643.889 prot_G00222 + 357.426 prot_G01030 + 1190.72 prot_G01332 → H2O, water + Adenosine 5-triphosphate + Magnesium_cation + Protoporphyrin | chloroplast | 6.6.1.1 | ATws_4_1G17450 and ATws_4_4G26050 and ATws_4_5G21380 | -
Mg-protoporphyrin IX magnesio-lyase d0 | H2O, water + Adenosine 5-triphosphate + Magnesium_cation + Protoporphyrin + 64.3889 prot_G00222 + 35.6454 prot_G01320 + 119.072 prot_G01332 → Adenosine 5-diphosphate + Orthophosphate + 3 H+, proton + Magnesium_protoporphyrin | chloroplast | 6.6.1.1 | ATws_4_1G17450 and ATws_4_5G21380 and ATws_4_5G44850 | -
Mg-protoporphyrin_IX_magnesio-lyase_d0 (reversible) | Adenosine 5-diphosphate + Orthophosphate + 3 H+, proton + Magnesium_protoporphyrin + 643.889 prot_G00222 + 356.454 prot_G01320 + 1190.72 prot_G01332 → H2O, water + Adenosine 5-triphosphate + Magnesium_cation + Protoporphyrin | chloroplast | 6.6.1.1 | ATws_4_1G17450 and ATws_4_5G21380 and ATws_4_5G44850 | -
Fe(II):oxygen oxidoreductase; (reversible) | 2 H2O, water + 4 Fe3+ + 0.364046 prot_Q9S756 → O2, oxygen + 4 H+, proton + 4 Fe2+ | chloroplast | 1.16.3.1 | At2g40300 | -
coproporphyrinogen III oxidase d0 | O2, oxygen + 2 H+, proton + Coproporphyrinogen_III + 0.59342 prot_G00990 → 2 H2O, water + Protoporphyrinogen_IX + 2 CO2, carbon dioxide | chloroplast | 1.3.3.3 | ATws_4_4G13810 | -
Fe(II):oxygen oxidoreductase; (reversible) | 2 H2O, water + 4 Fe3+ + 0.355882 prot_Q9SRL5 → O2, oxygen + 4 H+, proton + 4 Fe2+ | chloroplast | 1.16.3.1 | At3g11050 | -
magnesium-protoporphyrin IX monomethyl ester (oxidative) cyclase | Nicotinamide adenine dinucleotide phosphate - reduced + O2, oxygen + H+, proton + Magnesium protoporphyrin monomethyl ester + 1.24699 prot_G00928 → H2O, water + Nicotinamide adenine dinucleotide phosphate + 13(1)-Hydroxy-magnesium-protoporphyrin IX 13-monomethyl ester | chloroplast | 1.14.13.81 | ATws_4_3G52080 | -
Fe(II):oxygen oxidoreductase; (reversible) | 2 H2O, water + 4 Fe3+ + 0.361638 prot_Q9LYN2 → O2, oxygen + 4 H+, proton + 4 Fe2+ | chloroplast | 1.16.3.1 | At3g56090 | -
magnesium-protoporphyrin IX monomethyl ester (oxidative) cyclase | Nicotinamide adenine dinucleotide phosphate - reduced + O2, oxygen + H+, proton + 13(1)-Hydroxy-magnesium-protoporphyrin IX 13-monomethyl ester + 1.24699 prot_G00928 → 2 H2O, water + Nicotinamide adenine dinucleotide phosphate + 13(1)-Oxo-magnesium-protoporphyrin IX 13-monomethyl ester | chloroplast | 1.14.13.81 | ATws_4_3G52080 | -
Fe(II):oxygen oxidoreductase; (reversible) | 2 H2O, water + 4 Fe3+ + 0.353373 prot_Q39101 → O2, oxygen + 4 H+, proton + 4 Fe2+ | chloroplast | 1.16.3.1 | At5g01600 | -
magnesium-protoporphyrin IX monomethyl ester (oxidative) cyclase | Nicotinamide adenine dinucleotide phosphate - reduced + O2, oxygen + 13(1)-Oxo-magnesium-protoporphyrin IX 13-monomethyl ester + 1.24699 prot_G00928 → 2 H2O, water + Nicotinamide adenine dinucleotide phosphate + Divinylprotochlorophyllide | chloroplast | 1.14.13.81 | ATws_4_3G52080 | -
uroporphyrinogen I synthetase d0 | H2O, water + 4 Porphobilinogen + 37.9278 prot_G01248 → Hydroxymethylbilane + 4 Ammonia | chloroplast | 2.5.1.61 | ATws_4_5G16940 | -
URO-synthase_d0 | Hydroxymethylbilane + 0.00887484 prot_G00645 → H2O, water + Uroporphyrinogen_III | chloroplast | 4.2.1.75 | ATws_4_2G25740 | -
URO-synthase_d0 (reversible) | H2O, water + Uroporphyrinogen_III + 0.00887484 prot_G00645 → Hydroxymethylbilane | chloroplast | 4.2.1.75 | ATws_4_2G25740 | -
uroporphyrinogen III decarboxylase d0 | 4 H+, proton + Uroporphyrinogen_III + 31.9444 prot_G00515 → Coproporphyrinogen_III + 4 CO2, carbon dioxide | chloroplast | 4.1.1.37 | ATws_4_2G39060 | -
uroporphyrinogen III decarboxylase d0 | 4 H+, proton + Uroporphyrinogen_III + 33.8906 prot_G00867 → Coproporphyrinogen_III + 4 CO2, carbon dioxide | chloroplast | 4.1.1.37 | ATws_4_3G23990 | -
chlorophyllide-a:NADP+ 7,8-oxidoreductase (reversible) | Nicotinamide adenine dinucleotide phosphate - reduced + 3 H+, proton + Divinylprotochlorophyllide + 172.931 prot_G01040 → Nicotinamide adenine dinucleotide phosphate + Divinyl chlorophyllide a | chloroplast | 1.3.1.33 | ATws_4_4G34660 | -
chlorophyllide-a:NADP+ oxidoreductase | Nicotinamide adenine dinucleotide phosphate - reduced + Divinyl chlorophyllide a + 2.05654 prot_G01518 → Nicotinamide adenine dinucleotide phosphate + H+, proton + Chlorophyllide a | chloroplast | 1.3.1.75 | ATws_4_5G26170 | -
chlorophyllide_b_reductase_d0 (reversible) | Nicotinamide adenine dinucleotide - reduced + H+, proton + Chlorophyllide_b + 0.00325357 prot_G01278 → 7(1)-Hydroxychlorophyllide_a + Nicotinamide adenine dinucleotide | chloroplast | 1.1.1.294 | ATws_4_5G13700 | -
chlorophyllide b reductase d0 | 7(1)-Hydroxychlorophyllide_a + Nicotinamide adenine dinucleotide + 20.5354 prot_G01278 → Nicotinamide adenine dinucleotide - reduced + H+, proton + Chlorophyllide_b | chloroplast | 1.1.1.294 | ATws_4_5G13700 | -
chlorophyllide_b_reductase_d0 (reversible) | Nicotinamide adenine dinucleotide phosphate - reduced + H+, proton + Chlorophyllide_b + 17.682 prot_G01278 → Nicotinamide adenine dinucleotide phosphate + 7(1)-Hydroxychlorophyllide_a | chloroplast | 1.1.1.294 | ATws_4_5G13700 | -
chlorophyllide b reductase d0 | Nicotinamide adenine dinucleotide phosphate + 7(1)-Hydroxychlorophyllide_a + 11.3678 prot_G01278 → Nicotinamide adenine dinucleotide phosphate - reduced + H+, proton + Chlorophyllide_b | chloroplast | 1.1.1.294 | ATws_4_5G13700 | -
chlorophyll synthase | H+, proton + Chlorophyllide a + [PR010401] Phytyl_diphosphate + 0.00491001 prot_G00703 → Diphosphate, Pyrophosphate + [PR010401] Chlorophyll_a | chloroplast | 2.5.1.62 | ATws_4_3G47100 | -
chlorophyll synthase (reversible) | Diphosphate, Pyrophosphate + [PR010401] Chlorophyll_a + 0.00491001 prot_G00703 → H+, proton + Chlorophyllide a + [PR010401] Phytyl_diphosphate | chloroplast | 2.5.1.62 | ATws_4_3G47100 | -
chlorophyll synthase | 2 H+, proton + [PR010401] Phytyl_diphosphate + Chlorophyllide_b + 0.00491001 prot_G00703 → Diphosphate, Pyrophosphate + [PR010401] Chlorophyll_b | chloroplast | 2.5.1.62 | ATws_4_3G47100 | -
chlorophyll synthase (reversible) | Diphosphate, Pyrophosphate + [PR010401] Chlorophyll_b + 0.00491001 prot_G00703 → 2 H+, proton + [PR010401] Phytyl_diphosphate + Chlorophyllide_b | chloroplast | 2.5.1.62 | ATws_4_3G47100 | -
Fe(II):oxygen oxidoreductase; | O2, oxygen + 4 H+, proton + 4 Fe2+ + 2.0623 prot_Q9S756 → 2 H2O, water + 4 Fe3+ | chloroplast | 1.16.3.1 | At2g40300 | -
Fe(II):oxygen oxidoreductase; | O2, oxygen + 4 H+, proton + 4 Fe2+ + 2.01606 prot_Q9SRL5 → 2 H2O, water + 4 Fe3+ | chloroplast | 1.16.3.1 | At3g11050 | -
Fe(II):oxygen oxidoreductase; | O2, oxygen + 4 H+, proton + 4 Fe2+ + 2.04866 prot_Q9LYN2 → 2 H2O, water + 4 Fe3+ | chloroplast | 1.16.3.1 | At3g56090 | -
Fe(II):oxygen oxidoreductase; | O2, oxygen + 4 H+, proton + 4 Fe2+ + 2.00185 prot_Q39101 → 2 H2O, water + 4 Fe3+ | chloroplast | 1.16.3.1 | At5g01600 | -
protoheme ferro-lyase (protoporphyrin-forming) (reversible) | Heme + 2 H+, proton + 0.0271164 prot_O04921 → Protoporphyrin + Fe2+ | chloroplast | 4.98.1.1 | At2g30390 | -
protoheme ferro-lyase (protoporphyrin-forming) | Protoporphyrin + Fe2+ + 183.091 prot_O04921 → Heme + 2 H+, proton | chloroplast | 4.98.1.1 | At2g30390 | -
protoheme ferro-lyase (protoporphyrin-forming) (reversible) | Heme + 2 H+, proton + 0.02492 prot_P42043 → Protoporphyrin + Fe2+ | chloroplast | 4.98.1.1 | At5g26030 | -
protoheme ferro-lyase (protoporphyrin-forming) | Protoporphyrin + Fe2+ + 40.071 prot_P42043 → Heme + 2 H+, proton | chloroplast | 4.98.1.1 | At5g26030 | -
Chlorophyllide-a:NADP+ 7,8-oxidoreductase (reversible) | Nicotinamide adenine dinucleotide phosphate - reduced + H+, proton + Protochlorophyllide + 60.7879 prot_G01040 → Nicotinamide adenine dinucleotide phosphate + Chlorophyllide a | chloroplast | 1.3.1.33 | ATws_4_4G34660 | -
Chlorophyllide-a:NADP+ 7,8-oxidoreductase | Nicotinamide adenine dinucleotide phosphate + Chlorophyllide a + 172.931 prot_G01040 → Nicotinamide adenine dinucleotide phosphate - reduced + H+, proton + Protochlorophyllide | chloroplast | 1.3.1.33 | ATws_4_4G34660 | -
Chlorophyllide-a:NADP+ 7,8-oxidoreductase (reversible) | Nicotinamide adenine dinucleotide phosphate - reduced + H+, proton + Protochlorophyllide + 61.5135 prot_G01355 → Nicotinamide adenine dinucleotide phosphate + Chlorophyllide a | chloroplast | 1.3.1.33 | ATws_4_5G52780 | -
Chlorophyllide-a:NADP+ 7,8-oxidoreductase | Nicotinamide adenine dinucleotide phosphate + Chlorophyllide a + 174.995 prot_G01355 → Nicotinamide adenine dinucleotide phosphate - reduced + H+, proton + Protochlorophyllide | chloroplast | 1.3.1.33 | ATws_4_5G52780 | -
L-glutamate-semialdehyde: NADP+ oxidoreductase(L-glutamyl-tRNA(Glu)-forming) | Nicotinamide adenine dinucleotide phosphate - reduced + H+, proton + L-Glutamyl-tRNA(Glu) + 0.447296 prot_standard → Nicotinamide adenine dinucleotide phosphate + S-4-Amino-5-oxopentanoate + tRNA(Glu) | chloroplast | 1.2.1.70 | - | -
(S)-4-Amino-5-oxopentanoate 4,5-aminomutase | S-4-Amino-5-oxopentanoate + 12.2149 prot_G00926 → 5-Aminolevulinate | chloroplast | 5.4.3.8 | ATws_4_3G44110 | -
porphobilinogen synthase | 2 5-Aminolevulinate + 0.671394 prot_G00224 → 2 H2O, water + H+, proton + Porphobilinogen | chloroplast | 4.2.1.24 | ATws_4_1G62700 | -
chlorophyllide-a:NADP+ oxidoreductase (reversible) | Nicotinamide adenine dinucleotide phosphate + H+, proton + Chlorophyllide a + 3.06187 prot_G01518 → Nicotinamide adenine dinucleotide phosphate - reduced + Divinyl chlorophyllide a | chloroplast | 1.3.1.75 | ATws_4_5G26170 | -
chlorophyllide-a:NADP+ 7,8-oxidoreductase | Nicotinamide adenine dinucleotide phosphate + Divinyl chlorophyllide a + 172.931 prot_G01040 → Nicotinamide adenine dinucleotide phosphate - reduced + 3 H+, proton + Divinylprotochlorophyllide | chloroplast | 1.3.1.33 | ATws_4_4G34660 | -
chlorophyllide-a:NADP+ 7,8-oxidoreductase (reversible) | Nicotinamide adenine dinucleotide phosphate - reduced + 3 H+, proton + Divinylprotochlorophyllide + 174.995 prot_G01355 → Nicotinamide adenine dinucleotide phosphate + Divinyl chlorophyllide a | chloroplast | 1.3.1.33 | ATws_4_5G52780 | -
chlorophyllide-a:NADP+ 7,8-oxidoreductase | Nicotinamide adenine dinucleotide phosphate + Divinyl chlorophyllide a + 174.995 prot_G01355 → Nicotinamide adenine dinucleotide phosphate - reduced + 3 H+, proton + Divinylprotochlorophyllide | chloroplast | 1.3.1.33 | ATws_4_5G52780 | -
chlorophyllide-a:NADP+ oxidoreductase | Nicotinamide adenine dinucleotide phosphate - reduced + H+, proton + Divinylprotochlorophyllide + 2.05654 prot_G01518 → Nicotinamide adenine dinucleotide phosphate + Protochlorophyllide | chloroplast | 1.3.1.75 | ATws_4_5G26170 | -
chlorophyllide-a,NADPH:oxygen 7(1)-oxidoreductase (hydroxylating) | Nicotinamide adenine dinucleotide phosphate - reduced + O2, oxygen + H+, proton + Chlorophyllide a + 1.13644 prot_G00299 → H2O, water + Nicotinamide adenine dinucleotide phosphate + 7(1)-Hydroxychlorophyllide_a | chloroplast | 1.14.13.122 | ATws_4_1G43050 | -
7(1)-hydroxychlorophyllide-a,NADPH:oxygen 7(1)-oxidoreductase | Nicotinamide adenine dinucleotide phosphate - reduced + O2, oxygen + H+, proton + 7(1)-Hydroxychlorophyllide_a + 1.13644 prot_G00299 → 2 H2O, water + Nicotinamide adenine dinucleotide phosphate + Chlorophyllide_b | chloroplast | 1.14.13.122 | ATws_4_1G43050 | -
chlorophyllide-a oxygenase | 2 Nicotinamide adenine dinucleotide phosphate - reduced + 2 O2, oxygen + 2 H+, proton + Chlorophyllide a + 1.13644 prot_G00299 → 3 H2O, water + 2 Nicotinamide adenine dinucleotide phosphate + Chlorophyllide_b | chloroplast | 1.14.13.122 | ATws_4_1G43050 | -
(S)-4-Amino-5-oxopentanoate 4,5-aminomutase | S-4-Amino-5-oxopentanoate + 12.2257 prot_G01371 → 5-Aminolevulinate | chloroplast | 5.4.3.8 | ATws_4_5G61910 | -
L-glutamate-semialdehyde: NADP+ oxidoreductase(L-glutamyl-tRNA(Glu)-forming) (reversible) | Nicotinamide adenine dinucleotide phosphate + S-4-Amino-5-oxopentanoate + 0.447296 prot_standard + tRNA(Glu) → Nicotinamide adenine dinucleotide phosphate - reduced + H+, proton + L-Glutamyl-tRNA(Glu) | chloroplast | 1.2.1.70 | - | -
glutamate-tRNA synthetase | Adenosine 5-triphosphate + Glutamate + 0.447296 prot_standard + tRNA(Glu) → Adenosine 5-monophosphate + Diphosphate, Pyrophosphate + L-Glutamyl-tRNA(Glu) | chloroplast | 6.1.1.17 | - | -
chlorophyllide_b_reductase_d0 (reversible) | Nicotinamide adenine dinucleotide - reduced + [PR010401] Chlorophyll_b + 0.00325357 prot_G01278 → 7(1)-Hydroxychlorophyll_a + Nicotinamide adenine dinucleotide | chloroplast | 1.1.1.294 | ATws_4_5G13700 | -
chlorophyllide b reductase d0 | 7(1)-Hydroxychlorophyll_a + Nicotinamide adenine dinucleotide + 20.5354 prot_G01278 → Nicotinamide adenine dinucleotide - reduced + [PR010401] Chlorophyll_b | chloroplast | 1.1.1.294 | ATws_4_5G13700 | -
chlorophyllide_b_reductase_d0 (reversible) | Nicotinamide adenine dinucleotide phosphate - reduced + [PR010401] Chlorophyll_b + 17.682 prot_G01278 → Nicotinamide adenine dinucleotide phosphate + 7(1)-Hydroxychlorophyll_a | chloroplast | 1.1.1.294 | ATws_4_5G13700 | -
chlorophyllide b reductase d0 | Nicotinamide adenine dinucleotide phosphate + 7(1)-Hydroxychlorophyll_a + 11.3678 prot_G01278 → Nicotinamide adenine dinucleotide phosphate - reduced + [PR010401] Chlorophyll_b | chloroplast | 1.1.1.294 | ATws_4_5G13700 | -
protoporphyrinogen-IX:oxygen oxidoreductase | 3 O2, oxygen + Protoporphyrinogen_IX + 2.22153 prot_G00998 → 3 Hydrogen peroxide + Protoporphyrin | chloroplast | 1.3.3.4 | ATws_4_4G12190 | -
S-adenosyl-L-methionine:magnesium-protoporphyrin-IX O-methyltransferase | Magnesium_protoporphyrin + S-Adenosylmethionine + 55.8611 prot_G00983 → Magnesium protoporphyrin monomethyl ester + Adenosylhomocysteine | chloroplast | 2.1.1.11 | ATws_4_4G32240 | -
S-adenosyl-L-methionine:magnesium-protoporphyrin-IX O-methyltransferase (reversible) | Magnesium protoporphyrin monomethyl ester + Adenosylhomocysteine + 55.8611 prot_G00983 → Magnesium_protoporphyrin + S-Adenosylmethionine | chloroplast | 2.1.1.11 | ATws_4_4G32240 | -

Subsystem: porphyrin and chlorophyll metabolism